One carbon pool by folate in an organism or community that the file does not name
Subsystem of bin18_SPAdes_re-assembly_contigs.fa_assembly.RAST.mdl (vicru93/Community-scale-metabolic-modelling-in-AD), a genome-scale metabolic model of an organism or community that the file does not name. It holds 7 reactions and 7 genes.
The model file names no subsystems; reactions are grouped by the subsystem or pathway that their identifiers have in BiGG, VMH, KEGG or MetaCyc, so a group may be only a fragment of its pathway.

1. 5-methyltetrahydrofolate:NADP+ oxidoreductase, EC 1.5.1.20
   NADP + 5-Methyltetrahydrofolate ⇌ NADPH + H+ + 5-10-Methylenetetrahydrofolate  (cytosol)
   Genes: bin18_SPAdes_re-assembly_contigs.fa_assembly.RAST.CDS.1487 and bin18_SPAdes_re-assembly_contigs.fa_assembly.RAST.CDS.1487_mRNA

2. 5,10-methylenetetrahydrofolate:NADP+ oxidoreductase, EC 1.5.1.5
   NADP + 5-10-Methylenetetrahydrofolate ⇌ NADPH + 5-10-Methenyltetrahydrofolate  (cytosol)
   Genes: bin18_SPAdes_re-assembly_contigs.fa_assembly.RAST.CDS.1659

3. 5,10-Methenyltetrahydrofolate 5-hydrolase(decyclizing), EC 3.5.4.9
   H2O + 5-10-Methenyltetrahydrofolate ⇌ H+ + 10-Formyltetrahydrofolate  (cytosol)
   Genes: bin18_SPAdes_re-assembly_contigs.fa_assembly.RAST.CDS.1659

4. 5-methyltetrahydrofolate:NAD+ oxidoreductase, EC 1.5.1.20
   NAD + 5-Methyltetrahydrofolate ⇌ NADH + H+ + 5-10-Methylenetetrahydrofolate  (cytosol)
   Genes: bin18_SPAdes_re-assembly_contigs.fa_assembly.RAST.CDS.1487 and bin18_SPAdes_re-assembly_contigs.fa_assembly.RAST.CDS.1487_mRNA

5. 5-Formyltetrahydrofolate cyclo-ligase (ADP-forming), EC 6.3.3.2
   ATP + 5-Formyltetrahydrofolate → ADP + Phosphate + 5-10-Methenyltetrahydrofolate  (cytosol)
   Genes: bin18_SPAdes_re-assembly_contigs.fa_assembly.RAST.CDS.938_mRNA and bin18_SPAdes_re-assembly_contigs.fa_assembly.RAST.CDS.938

6. 5,6,7,8-Tetrahydrofolate:NADP+ oxidoreductase, EC 1.5.1.3
   NADP + Tetrahydrofolate ⇌ NADPH + H+ + Dihydrofolate  (cytosol)
   Genes: bin18_SPAdes_re-assembly_contigs.fa_assembly.RAST.CDS.352 and bin18_SPAdes_re-assembly_contigs.fa_assembly.RAST.CDS.352_mRNA

7. Dihydrofolate:NADP+ oxidoreductase, EC 1.5.1.3
   NADP + Dihydrofolate ⇌ NADPH + H+ + Folate  (cytosol)
   Genes: bin18_SPAdes_re-assembly_contigs.fa_assembly.RAST.CDS.352 and bin18_SPAdes_re-assembly_contigs.fa_assembly.RAST.CDS.352_mRNA